AGORA 1.03 Campylobacter curvus 525.92: Aminosugar metabolism
Organism: Campylobacter curvus 525.92
6 reactions and 6 genes.

reaction | equation | compartment | EC | gene rule | PMID
AHEXASE3: Hexosaminidase | N,N-diacetylchitobiose + Water ⇌ 2 N-acetyl-D-glucosamine | cytosol | 3.2.1.52 | 360105.10.peg.1129 | -
GF6PTA: Glutamine-Fructose-6-Phosphate Transaminase | D-Fructose 6-phosphate + L-glutamine → D-Glucosamine 6-phosphate + L-glutamate(1-) | cytosol | 2.6.1.16 | 360105.10.peg.1389 | -
UAGDP: UDP-N-Acetylglucosamine Diphosphorylase | N-Acetyl-D-glucosamine 1-phosphate + proton + UTP → Diphosphate + UDP-N-acetyl-alpha-D-glucosamine(2-) | cytosol | 2.7.7.23 | 360105.10.peg.896 | -
UAG4E: UDP-N-Acetylglucosamine 4-Epimerase | UDP-N-acetyl-alpha-D-glucosamine(2-) ⇌ UDP-N-acetyl-D-galactosamine(2-) | cytosol | 5.1.3.2, 5.1.3.7 | 360105.10.peg.423 | -
UAGAAT: UDP-N-acetylglucosamine acyltransferase | (R)-3-Hydroxytetradecanoyl-[acyl-carrier protein] + UDP-N-acetyl-alpha-D-glucosamine(2-) ⇌ acyl carrier protein + UDP-3-O-(3-hydroxytetradecanoyl)-N-acetylglucosamine | cytosol | 2.3.1.129 | 360105.10.peg.255 | -
UAGCVT_r: UDP-N-acetylglucosamine 1-carboxyvinyltransferase (EC 2.5.1.7) | Phosphoenolpyruvate + UDP-N-acetyl-alpha-D-glucosamine(2-) ⇌ hydrogenphosphate + UDP-N-acetyl-3-O-(1-carboxyvinyl)-D-glucosamine | cytosol | 2.5.1.7 | 360105.10.peg.1014 | -